Ubiquinone and other terpenoid-quinone biosynthesis in Staphylococcus aureus A5937
Subsystem of AGORA2 Staphylococcus aureus A5937, a genome-scale metabolic model of Staphylococcus aureus A5937, version 2.01. It holds 24 reactions and 12 genes.

1. Hydroxybenzoate octaprenyltransferase, EC 2.5.1.39
   4-hydroxybenzoate + all-trans-Octaprenyl diphosphate → 3-Octaprenyl-4-hydroxybenzoate + Diphosphate  (cytosol)

2. Octaprenyl-hydroxybenzoate decarboxylase, EC 4.1.1.-
   3-Octaprenyl-4-hydroxybenzoate + proton → 2-Octaprenylphenol + Carbon dioxide  (cytosol)

3. 2-Octaprenylphenol hydroxylase (anaerobic)
   2-Octaprenylphenol + 2 ATP + 3 Water + Nicotinamide adenine dinucleotide → 2-Octaprenyl-6-hydroxyphenol + 2 ADP + 3 proton + Nicotinamide adenine dinucleotide - reduced + 2 hydrogenphosphate  (cytosol)

4. 2-octaprenyl-6-hydroxyphenol methylase, EC 2.1.1.222, 2.1.1.64
   2-Octaprenyl-6-hydroxyphenol + S-Adenosyl-L-methionine → 2-Octaprenyl-6-methoxyphenol + S-Adenosyl-L-homocysteine + proton  (cytosol)

5. 2-octaprenyl-6-methoxyphenol hydroxylase (anaerobic), EC 1.14.13.-
   2-Octaprenyl-6-methoxyphenol + 2 ATP + 3 Water + Nicotinamide adenine dinucleotide → 2-Octaprenyl-6-methoxy-1,4-benzoquinol + 2 ADP + 3 proton + Nicotinamide adenine dinucleotide - reduced + 2 hydrogenphosphate  (cytosol)

6. 2-Octaprenyl-6-methoxy-benzoquinol methylase, EC 2.1.1.201
   2-Octaprenyl-6-methoxy-1,4-benzoquinol + S-Adenosyl-L-methionine → 2-Octaprenyl-3-methyl-6-methoxy- 1,4-benzoquinol + S-Adenosyl-L-homocysteine + proton  (cytosol)

7. 2-Octaprenyl-3-methyl-6-methoxy-1,4-benzoquinol hydroxylase (anaerobic), EC 1.14.13.-
   2-Octaprenyl-3-methyl-6-methoxy- 1,4-benzoquinol + 2 ATP + 3 Water + Nicotinamide adenine dinucleotide → 2-Octaprenyl-3-methyl-5-hydroxy-6-methoxy-1,4-benzoquinol + 2 ADP + 3 proton + Nicotinamide adenine dinucleotide - reduced + 2 hydrogenphosphate  (cytosol)

8. 3-Dimethylubiquinonol 3-methyltransferase, EC 2.1.1.64
   2-Octaprenyl-3-methyl-5-hydroxy-6-methoxy-1,4-benzoquinol + S-Adenosyl-L-methionine → S-Adenosyl-L-homocysteine + proton + Ubiquinol-8  (cytosol)

9. S-adenosylmethione,2-demthylmenaquinone methyltransferase (menaquinone 7)
   S-Adenosyl-L-homocysteine + Menaquinol 7 + Nicotinamide adenine dinucleotide phosphate → 2-Demethylmenaquinone 7 + S-Adenosyl-L-methionine + Nicotinamide adenine dinucleotide phosphate - reduced  (cytosol)

10. 1,4-dihydroxy-2-naphthoate polyprenyltransferase, EC 2.5.1.74
   2-Demethylmenaquinone 7 + Carbon dioxide + Nicotinamide adenine dinucleotide - reduced + Diphosphate → 1,4-Dihydroxy-2-naphthoate + all-trans-Heptaprenyl diphosphate + Nicotinamide adenine dinucleotide  (cytosol)

11. 1,4-dihydroxy-2-naphthoate octaprenyltransferase
   1,4-Dihydroxy-2-naphthoate + all-trans-Octaprenyl diphosphate → 2-Demethylmenaquinone 8 + Carbon dioxide + proton + Diphosphate  (cytosol)
   Genes: 553565.3.1763.peg

12. S-adenosylmethione:2-demthylmenaquinone methyltransferase (menaquinone 8)
   2-Demethylmenaquinone 8 + S-Adenosyl-L-methionine ⇌ S-Adenosyl-L-homocysteine + proton + Menaquinone 8  (cytosol)
   Genes: 553565.3.1319.peg or 553565.3.2587.peg

13. 1,4-dihydroxy-2-naphthoate octaprenyltransferase, EC 2.5.1.74
   1,4-Dihydroxy-2-naphthoate + proton + all-trans-Octaprenyl diphosphate → 2-Demethylmenaquinol 8 + Carbon dioxide + Diphosphate  (cytosol)

14. S-adenosylmethione:2-demthylmenaquinole methyltransferase (menaquinone 8), EC 2.1.1.163
   2-Demethylmenaquinol 8 + S-Adenosyl-L-methionine → S-Adenosyl-L-homocysteine + proton + Menaquinol 8  (cytosol)

15. 2 succinyl 6 hydroxy 2 4 cyclohexadiene 1 carboxylate synthase, EC 4.2.99.20, 2.2.1.9
   2-Oxoglutarate + proton + Isochorismate ⇌ 2-Succinyl-6-hydroxy-2,4-cyclohexadiene-1-carboxylate + Carbon dioxide + Pyruvate  (cytosol)

16. O-succinylbenzoate-CoA synthase, EC 4.2.1.-
   2-Succinyl-6-hydroxy-2,4-cyclohexadiene-1-carboxylate → Water + o-Succinylbenzoate  (cytosol)
   Genes: 553565.3.965.peg

17. o-succinylbenzoate-CoA ligase, EC 6.2.1.26
   ATP + Coenzyme A + o-Succinylbenzoate → AMP + Diphosphate + O-Succinylbenzoyl-CoA  (cytosol)
   Genes: 553565.3.966.peg

18. 1,4-dihydroxy-2-naphthoyl-CoA synthase
   proton + O-Succinylbenzoyl-CoA → 1,4-Dihydroxy-2-naphthoyl-CoA + Water  (cytosol)
   Genes: SAFG_RS14850

19. 1,4-dihydroxy-2-naphthoyl-CoA hydrolase
   1,4-Dihydroxy-2-naphthoyl-CoA + Water → Coenzyme A + 1,4-Dihydroxy-2-naphthoate + proton  (cytosol)
   Genes: 553565.3.2288.peg

20. naphthoate synthase, EC 4.1.3.36
   O-Succinylbenzoyl-CoA → Coenzyme A + 1,4-Dihydroxy-2-naphthoate  (cytosol)
   Genes: 553565.3.1759.peg

21. 4-hydroxybenzoate:pyruvate ligase, reversible
   4-hydroxybenzoate + Pyruvate ⇌ chorismate  (cytosol)

22. isochorismate synthase, EC 5.4.99.6
   chorismate ⇌ Isochorismate  (cytosol)
   Genes: 553565.3.1762.peg

23. 2-succinyl-5-enolpyruvyl-6-hydroxy-3-cyclohexene-1-carboxylic-acid synthase, EC 2.2.1.9
   2-Oxoglutarate + proton + Isochorismate → 2-Succinyl-5-enolpyruvyl-6-hydroxy-3-cyclohexene-1-carboxylate + Carbon dioxide  (cytosol)
   Genes: 553565.3.1761.peg

24. 2-succinyl-6-hydroxy-2,4-cyclohexadiene-1-carboxylate synthase, EC 4.2.99.20
   2-Succinyl-5-enolpyruvyl-6-hydroxy-3-cyclohexene-1-carboxylate → 2-Succinyl-6-hydroxy-2,4-cyclohexadiene-1-carboxylate + Pyruvate  (cytosol)
   Genes: 553565.3.1464.peg or 553565.3.1760.peg

Genes: 553565.3.1319.peg, 553565.3.2587.peg, 553565.3.1763.peg, SAFG_RS14850, 553565.3.1762.peg, 553565.3.2288.peg, 553565.3.1759.peg, 553565.3.1761.peg, 553565.3.1464.peg, 553565.3.1760.peg, 553565.3.966.peg, 553565.3.965.peg